One subsystem of Path2Models BMID000000142468, a genome-scale metabolic model of Escherichia coli P12b: 18 reactions and 24 genes.
The model assigns no subsystems; reactions are grouped by the KEGG pathway of their KEGG reaction, so a group may be only a fragment of its pathway. Arrows are two-way because the pipeline did not curate directions.

1. Acetyl-CoA:acetyl-CoA C-acetyltransferase, EC 2.3.1.16, 2.3.1.9
   CoA + acetoacetyl-CoA(4-) <=> 2 acetyl-CoA(4-)  (intracellular)
   Genes: P12B_c2317 or P12B_c2936
   KEGG R00238

2. 1-Deoxy-D-xylulose-5-phosphate pyruvate-lyase (carboxylating), EC 2.2.1.7
   H(+) + pyruvate + D-glyceraldehyde 3-phosphate <=> CO(2) + 1-deoxy-D-xylulose 5-phosphate(2-)  (intracellular)
   Genes: P12B_c0432 or MetaCyc_GI9X_440_MONOMER
   KEGG R05636

3. 1-Deoxy-D-xylulose-5-phosphate isomeroreductase, EC 1.1.1.267
   H(+) + NADPH + 1-deoxy-D-xylulose 5-phosphate(2-) <=> 2-C-methyl-D-erythritol 4-phosphate(2-) + NADP(+)  (intracellular)
   Genes: P12B_c0161
   KEGG R05688

4. CTP: 2-C-Methyl-D-erythritol 4-phosphate cytidylyltransferase, EC 2.7.7.60
   H(+) + diphosphate(3-) + 4-CDP-2-C-methyl-D-erythritol(2-) <=> H(+) + 2-C-methyl-D-erythritol 4-phosphate(2-) + CTP(3-)  (intracellular)
   Genes: P12B_c2850 or MetaCyc_GI9X_2904_MONOMER
   KEGG R05633

5. dimethyallyl diphosphate:NADP+ oxidoreductase, EC 1.17.1.2
   Dimethylallyl diphosphate + H2O + NADP(+) <=> H(+) + NADPH + 1-hydroxy-2-methyl-2-(E)-butenyl 4-diphosphate  (intracellular)
   Genes: P12B_c0024 or MetaCyc_GI9X_24_MONOMER
   KEGG R07219

6. (E)-4-hydroxy-3-methylbut-2-en-1-yl-diphosphate:oxidized ferredoxin oxidoreductase (hydrating), EC 1.17.7.1
   H(+) + 2-C-methyl-D-erythritol 2,4-cyclic diphosphate(2-) + 2 reduced ferredoxin <=> 2 oxidized ferredoxin + H2O + 1-hydroxy-2-methyl-2-(E)-butenyl 4-diphosphate  (intracellular)
   Genes: P12B_c2615 or MetaCyc_GI9X_2662_MONOMER
   KEGG R08689

7. R08210, EC 1.17.1.2
   Dimethylallyl diphosphate + H2O + NAD(+) <=> H(+) + NADH(2-) + 1-hydroxy-2-methyl-2-(E)-butenyl 4-diphosphate  (intracellular)
   Genes: P12B_c0024
   KEGG R08210

8. isopentenyl-diphosphate:NAD(P)+ oxidoreductase, EC 1.17.1.2
   H2O + NADP(+) + Isopentenyl diphosphate <=> H(+) + NADPH + 1-hydroxy-2-methyl-2-(E)-butenyl 4-diphosphate  (intracellular)
   Genes: P12B_c0024 or MetaCyc_GI9X_24_MONOMER
   KEGG R05884

9. isopentenyl-diphosphate:NAD+ oxidoreductase, EC 1.17.1.2
   H2O + NAD(+) + Isopentenyl diphosphate <=> H(+) + NADH(2-) + 1-hydroxy-2-methyl-2-(E)-butenyl 4-diphosphate  (intracellular)
   Genes: P12B_c0024
   KEGG R08209

10. 2-trans,6-trans-farnesol:NADP+ 1-oxidoreductase, EC 1.1.1.216
   H(+) + (2E,6E)-farnesal + NADPH <=> (2E,6E)-farnesol + NADP(+)  (intracellular)
   KEGG R03264

11. ATP:4-(Cytidine 5'-diphospho)-2-C-methyl-D-erythritol 2-phosphotransferase, EC 2.7.1.148
   H(+) + 4-CDP-2-C-methyl-D-erythritol 2-phosphate + ADP <=> 4-CDP-2-C-methyl-D-erythritol(2-) + ATP  (intracellular)
   Genes: P12B_c1927 or MetaCyc_GI9X_1965_MONOMER
   KEGG R05634

12. 2-Phospho-4-(cytidine 5'-diphospho)-2-C-methyl-D-erythritol CMP-lyase (cyclizing), EC 4.6.1.12
   4-CDP-2-C-methyl-D-erythritol 2-phosphate <=> 2-C-methyl-D-erythritol 2,4-cyclic diphosphate(2-) + CMP  (intracellular)
   Genes: P12B_c2849 or MetaCyc_GI9X_2903_MONOMER
   KEGG R05637

13. Isopentenyl-diphosphate delta3-delta2-isomerase, EC 5.3.3.2
   Dimethylallyl diphosphate <=> Isopentenyl diphosphate  (intracellular)
   Genes: P12B_c2986 or MetaCyc_GI9X_3044_MONOMER
   KEGG R01123

14. GPPSYN-RXN, EC 2.5.1.1, 2.5.1.10, 2.5.1.29
   Dimethylallyl diphosphate + Isopentenyl diphosphate <=> Geranyl diphosphate + diphosphate(3-)  (intracellular)
   Genes: P12B_c0433
   KEGG R01658

15. Geranyl-diphosphate:isopentenyl-diphosphate geranyltrans-transferase, EC 2.5.1.1, 2.5.1.10, 2.5.1.29
   Geranyl diphosphate + Isopentenyl diphosphate <=> diphosphate(3-) + Farnesyl diphosphate  (intracellular)
   Genes: P12B_c0433
   KEGG R02003

16. (2E,6E)-farnesyl-diphosphate:isopentenyl-diphosphate cistransferase (adding 8 isopentenyl units), EC 2.5.1.31
   Farnesyl diphosphate + 8 Isopentenyl diphosphate <=> 8 diphosphate(3-) + Undecaprenyl diphosphate  (intracellular)
   Genes: P12B_c0162 or MetaCyc_GI9X_1021_MONOMER or MetaCyc_GI9X_1415_MONOMER or MetaCyc_GI9X_2099_MONOMER
   KEGG R06447

17. (2E,6E)-farnesyl-diphosphate:isopentenyl-diphosphate farnesyltranstransferase (adding 5 isopentenyl units), EC 2.5.1.90
   Farnesyl diphosphate + 5 Isopentenyl diphosphate <=> 5 diphosphate(3-) + all-trans-Octaprenyl diphosphate  (intracellular)
   Genes: P12B_c3304
   KEGG R09248

18. trans,trans-Farnesyl-diphosphate:isopentenyl-diphosphate farnesyltranstransferase, EC 2.5.1.29
   Farnesyl diphosphate + Isopentenyl diphosphate <=> diphosphate(3-) + Geranylgeranyl diphosphate  (intracellular)
   Genes: MetaCyc_GI9X_441_MONOMER
   KEGG R02061

Genes: P12B_c2317, P12B_c2936, P12B_c0432, MetaCyc_GI9X_440_MONOMER, P12B_c0161, P12B_c2850, MetaCyc_GI9X_2904_MONOMER, P12B_c1927, MetaCyc_GI9X_1965_MONOMER, P12B_c2849, MetaCyc_GI9X_2903_MONOMER, P12B_c2615, MetaCyc_GI9X_2662_MONOMER, P12B_c0024, MetaCyc_GI9X_24_MONOMER, P12B_c2986, MetaCyc_GI9X_3044_MONOMER, P12B_c0433, P12B_c0162, MetaCyc_GI9X_1021_MONOMER, MetaCyc_GI9X_1415_MONOMER, MetaCyc_GI9X_2099_MONOMER, P12B_c3304, MetaCyc_GI9X_441_MONOMER

Subsystem: Terpenoid backbone biosynthesis